diethylphosphate degradation in an organism or community that the file does not name
Subsystem of GCA_025148125.1 (dienerlab/2026_strain_course), a genome-scale metabolic model of an organism or community that the file does not name. It holds 5 reactions and 1 gene.

1. Glycerone phosphate phosphohydrolase (alkaline optimum), EC 3.1.3.1
   H2O + Glycerone-phosphate → Phosphate + Glycerone  (cytosol)

2. thiamin monophosphate phosphohydrolase, EC 3.1.3.100
   H2O + Thiamine phosphate → Phosphate + Thiamin  (cytosol)
   Genes: CP102267_1_3306

3. 4-Nitrophenyl phosphate phosphohydrolase, EC 3.1.3.1
   H2O + 4-Nitrophenyl phosphate → Phosphate + PNP  (cytosol)

4. 2-Amino-4-hydroxy-6-(erythro-1,2,3-trihydroxypropyl) dihydropteridine triphosphate phosphohydrolase (alkaline optimum), EC 3.1.3.1
   3 H2O + 7,8-Dihydroneopterin 3'-triphosphate → 3 Phosphate + 2 H+ + Dihydroneopterin  (cytosol)

5. alkaline phosphatase, EC 3.1.3.1
   H2O + ethylphosphate → Phosphate + Ethanol  (cytosol)